L-phenylalanine degradation II (anaerobic) in Roseicyclus elongatus
Subsystem of Roseibacterium-elongatum (paromita98/RECONSTRUCTION-OF-GENOME-SCALE-METABOLIC-MODEL), a genome-scale metabolic model of Roseicyclus elongatus. It holds 6 reactions and 9 genes.

- 2-Oxoglutarate + L-Tryptophan ⇌ L-Glutamate + Indolepyruvate in the cytosol. L-Tryptophan:2-oxoglutarate aminotransferase (EC 2.6.1.1, 2.6.1.57, 2.6.1.27), encoded by NZ_CP004372_1_1245888_1247066. KEGG R00684; MetaNetX MNXR104947.
- 2-Oxoglutarate + L-Phenylalanine ⇌ L-Glutamate + Phenylpyruvate in the cytosol. L-Phenylalanine:2-oxoglutarate aminotransferase (EC 2.6.1.1, 2.6.1.57, 2.6.1.27), encoded by NZ_CP004372_1_1245888_1247066. MetaNetX MNXR102631.
- 2-Oxoglutarate + 5-Hydroxy-L-tryptophan ⇌ L-Glutamate + 5-Hydroxyindolepyruvate in the cytosol. 5-Hydroxy-L-tryptophan:2-oxoglutarate aminotransferase (EC 2.6.1.1, 2.6.1.57, 2.6.1.27), encoded by NZ_CP004372_1_1245888_1247066. MetaNetX MNXR107675.
- H+ + Phenylpyruvate → CO2 + alpha-Tolualdehyde in the cytosol. phenylpyruvate carboxy-lyase (phenylacetaldehyde-forming) (EC 4.1.1.43), encoded by NZ_CP004372_1_2116023_2115061 or NZ_CP004372_1_2373350_2372376 or NZ_CP004372_1_3539728_3538763. MetaNetX MNXR103152.
- H2O + NAD + alpha-Tolualdehyde ⇌ H+ + NADH + PACT in the cytosol. Phenylacetaldehyde:NAD+ oxidoreductase (EC 1.2.1.39), encoded by NZ_CP004372_1_1632611_1631493 or NZ_CP004372_1_2198498_2197077 or NZ_CP004372_1_3537403_3535997 or NZ_CP004372_1_561563_560139 or NZ_CP004372_1_776122_774692. KEGG R02536; MetaNetX MNXR95743.
- H+ + Indolepyruvate → CO2 + Indoleacetaldehyde in the cytosol. 3-(indol-3-yl)pyruvate carboxy-lyase [(2-indol-3-yl)acetaldehyde-forming] (EC 4.1.1.43), encoded by NZ_CP004372_1_2116023_2115061 or NZ_CP004372_1_2373350_2372376 or NZ_CP004372_1_3539728_3538763. KEGG R01974; MetaNetX MNXR100837.

Genes: NZ_CP004372_1_1245888_1247066, NZ_CP004372_1_2116023_2115061, NZ_CP004372_1_2373350_2372376, NZ_CP004372_1_3539728_3538763, NZ_CP004372_1_1632611_1631493, NZ_CP004372_1_2198498_2197077, NZ_CP004372_1_3537403_3535997, NZ_CP004372_1_561563_560139, NZ_CP004372_1_776122_774692